Thiamine metabolism in Acinetobacter baumannii AB 1582 8
Subsystem of AGORA2 Acinetobacter baumannii AB 1582 8, a genome-scale metabolic model of Acinetobacter baumannii AB 1582 8, version 2.01. It holds 13 reactions and 14 genes.

1. 4-amino-5-hydroxymethyl-2-methylpyrimidine synthetase
   5-amino-1-(5-phospho-D-ribosyl)imidazole + Water → 4-Amino-5-hydroxymethyl-2-methylpyrimidine + glycolaldehyde + 0.5 O2 + hydrogenphosphate  (cytosol)
   Genes: B741_RS0118540

2. hydroxymethylpyrimidine kinase (ATP), EC 2.7.1.49
   4-Amino-5-hydroxymethyl-2-methylpyrimidine + ATP → 4-Amino-2-methyl-5-phosphomethylpyrimidine + ADP + proton  (cytosol)
   Genes: B741_RS0105980

3. phosphomethylpyrimidine kinase, EC 2.7.4.7
   4-Amino-2-methyl-5-phosphomethylpyrimidine + ATP → 2-Methyl-4-amino-5-hydroxymethylpyrimidine diphosphate + ADP  (cytosol)
   Genes: 1221245.3.1110_18.peg

4. thiamine-phosphate diphosphorylase, EC 2.5.1.3
   2-Methyl-4-amino-5-hydroxymethylpyrimidine diphosphate + 4-Methyl-5-(2-phosphoethyl)-thiazole + proton → Diphosphate + Thiamin monophosphate  (cytosol)
   Genes: B741_RS0100775

5. thiamine-phosphate kinase, EC 2.7.4.16
   ATP + Thiamin monophosphate → ADP + Thiamine diphosphate  (cytosol)
   Genes: B741_RS0115095

6. Thiamine-phosphate diphosphorylase
   2-Methyl-4-amino-5-hydroxymethylpyrimidine diphosphate + 4-Methyl-5-[2-(phosphonooxy)ethyl]-1,3-thiazole-2-carboxylate + 2 proton ⇌ Carbon dioxide + Diphosphate + Thiamin monophosphate  (cytosol)
   Genes: 1221245.3.149_5.peg

7. 4-amino-2-methyl-5-phosphomethylpyrimidine synthetase
   5-amino-1-(5-phospho-D-ribosyl)imidazole + Water + Nicotinamide adenine dinucleotide → 4-Amino-2-methyl-5-phosphomethylpyrimidine + 2 Formate + 3 proton + Nicotinamide adenine dinucleotide - reduced  (cytosol)

8. 4-amino-2-methyl-5-phosphomethylpyrimidine synthetase
   5-amino-1-(5-phospho-D-ribosyl)imidazole + S-Adenosyl-L-methionine → 4-Amino-2-methyl-5-phosphomethylpyrimidine + carbon monoxide + 5-Deoxyadenosine + Formate + 2 proton + L-methionine  (cytosol)
   Genes: 1221245.3.3512_16.peg

9. Glycine oxidase, EC 1.4.3.19
   Glycine + O2 → Hydrogen peroxide + Iminoglycine  (cytosol)
   Genes: 1221245.3.171.peg

10. Thiazole synthase
   1-deoxy-D-xylulose 5-phosphate + Iminoglycine + Thiocarboxy-[ThiS protein] ⇌ 2-[(2R,5Z)-2-Carboxy-4-methylthiazol-5(2H)-ylidene]ethyl phosphate + 2 Water + proton + [ThiS protein]  (cytosol)
   Genes: 1221245.3.2094.peg

11. Glycine oxidase, EC 1.4.3.19, 1.4.3.3
   Glycine + Water + O2 → glyoxylate + Hydrogen peroxide + Ammonium  (cytosol)
   Genes: B741_RS0100910

12. hydroxyethylthiazole kinase, EC 2.7.1.50
   4-Methyl-5-(2-hydroxyethyl)-thiazole + ATP → 4-Methyl-5-(2-phosphoethyl)-thiazole + ADP + proton  (cytosol)
   Genes: B741_RS0107095

13. thiazole phosphate synthesis
   ATP + L-cysteine + 1-deoxy-D-xylulose 5-phosphate + L-tyrosine → 4-Hydroxy-benzyl alcohol + 4-Methyl-5-(2-phosphoethyl)-thiazole + L-alanine + AMP + Carbon dioxide + Water + proton + Diphosphate  (cytosol)
   Genes: B741_RS0111255 and unknown gene and B741_RS0114960 and B741_RS0111250 and unknown genes